ubiquinol-9 biosynthesis (eukaryotic) in Roseicyclus elongatus
Subsystem of Roseibacterium-elongatum (paromita98/RECONSTRUCTION-OF-GENOME-SCALE-METABOLIC-MODEL), a genome-scale metabolic model of Roseicyclus elongatus. It holds 13 reactions and 3 genes.

- S-Adenosyl-L-methionine + 3-Hexaprenyl-4,5-dihydroxybenzoate <=> H+ + S-Adenosyl-homocysteine + 3-Hexaprenyl-4-hydroxy-5-methoxybenzoate in the cytosol. S-adenosyl-L-methionine:3-hexaprenyl-4,5-dihydroxylate O-methyltransferase (EC 2.1.1.114), encoded by NZ_CP004372_1_938949_939671. KEGG R04711; MetaNetX MNXR94862.
- S-Adenosyl-L-methionine + 3-Demethylubiquinone-9 <=> S-Adenosyl-homocysteine + Ubiquinone-9 in the cytosol. S-adenosyl-L-methionine:2-nonaprenyl-3-methyl-5-hydroxy-6-methoxy-1,4-benzoquinone 3-O-methyltransferase (EC 2.1.1.64), encoded by NZ_CP004372_1_938916_939668. KEGG R07235; MetaNetX MNXR110921.
- S-Adenosyl-L-methionine + 2-Octaprenyl-3-methyl-5-hydroxy-6-methoxy-1,4-benzoquinol <=> H+ + S-Adenosyl-homocysteine + Ubiquinol-8 in the cytosol. 5-demethylubiquinone-8 methyltransferase (EC 2.1.1.64), encoded by NZ_CP004372_1_938916_939668. MetaNetX MNXR97527.
- S-Adenosyl-L-methionine + 2-Octaprenyl-3-methyl-5-hydroxy-6-methoxy-1,4-benzoquinone <=> H+ + S-Adenosyl-homocysteine + Ubiquinone-8 in the cytosol. 3-demethylubiquinone-9 3-o-methyltransferase (EC 2.1.1.64), encoded by NZ_CP004372_1_938916_939668. KEGG R05614; MetaNetX MNXR109714.
- S-Adenosyl-L-methionine + 2-Hexaprenyl-3-methyl-5-hydroxy-6-methoxy-1,4-benzoquinone <=> S-Adenosyl-homocysteine + Ubiquinone-6 in the cytosol. S-adenosyl-L-methionine:2-hexaprenyl-3-methyl-5-hydroxy-6-methoxy-1,4-benzoquinone 3-O-methyltransferase (EC 2.1.1.114), encoded by NZ_CP004372_1_938949_939671. KEGG R02175; MetaNetX MNXR107349.
- S-Adenosyl-L-methionine + 3-Polyprenyl-4,5-dihydroxybenzoate <=> H+ + S-Adenosyl-homocysteine + 3-Polyprenyl-4-hydroxy-5-methoxybenzoate in the cytosol. S-adenosyl-L-methionine:3-Polyprenyl-4,5-dihydroxylate5-O-methyltransferase (EC 2.1.1.114), encoded by NZ_CP004372_1_938949_939671.
- S-Adenosyl-L-methionine + 2-Polyprenyl-3-methyl-5-hydroxy-6-methoxy-1,4-benzoquinone <=> H+ + S-Adenosyl-homocysteine + Q in the cytosol. R08781 (EC 2.1.1.64), encoded by NZ_CP004372_1_938916_939668.
- S-Adenosyl-L-methionine + 2-Hexaprenyl-6-methoxy-1,4-benzoquinone => H+ + S-Adenosyl-homocysteine + 2-Hexaprenyl-3-methyl-6-methoxy-1,4-benzoquinone in the cytosol. rxn03391 (EC 2.1.1.201), encoded by NZ_CP004372_1_1295062_1295823. KEGG R04983; MetaNetX MNXR109269.
- S-Adenosyl-L-methionine + 2-Octaprenyl-6-methoxy-1,4-benzoquinone => H+ + S-Adenosyl-homocysteine + 2-Octaprenyl-3-methyl-6-methoxy-1,4-benzoquinone in the cytosol. rxn03397_c0 (EC 2.1.1.201), encoded by NZ_CP004372_1_1295062_1295823. KEGG R04990; MetaNetX MNXR105158.
- 4-Hydroxybenzoate + all-trans-Hexaprenyl diphosphate => PPi + H+ + 3-Hexaprenyl-4-hydroxybenzoate in the cytosol. rxn03894 (EC 2.5.1.39), no gene assigned. KEGG R05616; MetaNetX MNXR100569.
- 4-Hydroxybenzoate + Solanesyl diphosphate => PPi + H+ + Nonaprenyl-4-hydroxybenzoate in the cytosol. solanesyl-diphosphate:4-hydroxybenzoate nonaprenyltransferase (EC 2.5.1.39), no gene assigned. KEGG R07273; MetaNetX MNXR110956.
- S-Adenosyl-L-methionine + 2-Octaprenyl-6-methoxy-1,4-benzoquinol => H+ + S-Adenosyl-homocysteine + 2-Octaprenyl3-methyl-6-methoxy- 1,4-benzoquinol in the cytosol. 2-Octaprenyl-6-methoxy-benzoquinol methylase (EC 2.1.1.201), encoded by NZ_CP004372_1_1295062_1295823.
- S-Adenosyl-L-methionine + 2-Polyprenyl-6-methoxy-1,4-benzoquinone => H+ + S-Adenosyl-homocysteine + 2-Polyprenyl-3-methyl-6-methoxy-1,4-benzoquinone in the cytosol. R08774 (EC 2.1.1.201), encoded by NZ_CP004372_1_1295062_1295823.

Genes: NZ_CP004372_1_938949_939671, NZ_CP004372_1_1295062_1295823, NZ_CP004372_1_938916_939668